KBase model GCF_000092645.1: Histidine metabolism
Organism: Thermobispora bispora DSM 43833
15 reactions and 24 genes.
The model file names no subsystems; reactions are grouped by the subsystem or pathway that their identifiers have in BiGG, VMH, KEGG or MetaCyc, so a group may be only a fragment of its pathway.

reaction | equation | compartment | EC | gene rule | PMID
5-Amino-2-oxopentanoate:2-oxoglutarate aminotransferase | 2-Oxoglutarate + L-histidinol-phosphate <=> L-Glutamate + imidazole acetol-phosphate | cytosol | 2.6.1.9 | TBIS_RS07180 and TBIS_RS00845 | -
1-(5-phospho-D-ribosyl)-ATP:diphosphate phospho-alpha-D-ribosyl-transferase | ATP + PRPP => PPi + H+ + Phosphoribosyl-ATP | cytosol | 2.4.2.17 | TBIS_RS09720 | -
Phosphoribosyl-ATP pyrophosphohydrolase | H2O + Phosphoribosyl-ATP => PPi + 2 H+ + Phosphoribosyl-AMP | cytosol | 3.6.1.31 | TBIS_RS09725 and TBIS_RS07225 | -
1-(5-phospho-D-ribosyl)-AMP 1,6-hydrolase | H2O + Phosphoribosyl-AMP <=> phosphoribosylformiminoaicar-phosphate | cytosol | 3.5.4.19 | TBIS_RS09725 and TBIS_RS07225 | -
N-(5'-Phospho-D-ribosylformimino)-5-amino-1- (5''-phospho-D-ribosyl)-4-imidazolecarboxamide ketol-isomerase | H+ + phosphoribosylformiminoaicar-phosphate <=> phosphoribulosylformimino-AICAR-phosphate | cytosol | 5.3.1.16 | TBIS_RS07195 | -
Imidazole-glycerol-3-phosphate synthase | L-Glutamine + phosphoribulosylformimino-AICAR-phosphate => L-Glutamate + 2 H+ + D-erythro-imidazol-glycerol-phosphate + AICAR | cytosol | 2.4.2.-, 4.1.3.-, 4.3.2.10 | TBIS_RS07190 and TBIS_RS07205 | -
D-erythro-1-(Imidazol-4-yl)glycerol 3-phosphate hydro-lyase | D-erythro-imidazol-glycerol-phosphate => H2O + imidazole acetol-phosphate | cytosol | 4.2.1.19 | TBIS_RS07185 | -
L-Histidinol-phosphate phosphohydrolase | H2O + L-histidinol-phosphate => Phosphate + L-Histidinol | cytosol | 3.1.3.15 | TBIS_RS14515 or (TBIS_RS13115 and TBIS_RS13105) | -
L-Histidinol:NAD+ oxidoreductase | NAD + L-Histidinol <=> NADH + H+ + L-Histidinal | cytosol | 1.1.1.23 | TBIS_RS07175 | -
L-Histidinal:NAD+ oxidoreductase | H2O + NAD + L-Histidinal => NADH + 2 H+ + L-Histidine | cytosol | 1.1.1.23 | TBIS_RS07175 | -
L-histidine ammonia-lyase (urocanate-forming) | L-Histidine => NH3 + Urocanate | cytosol | 4.3.1.3 | TBIS_RS10420 | -
4,5-Dihydro-4-oxo-5-imidazolepropanoate hydro-lyase | H+ + 4-Imidazolone-5-propanoate <=> H2O + Urocanate | cytosol | 4.2.1.49 | TBIS_RS08355 | -
4-imidazolone-5-propanoate amidohydrolase | H2O + H+ + 4-Imidazolone-5-propanoate => N-Formimino-L-glutamate | cytosol | 3.5.2.7 | TBIS_RS04820 and TBIS_RS05710 | -
N-Formimino-L-glutamate iminohydrolase | H2O + N-Formimino-L-glutamate <=> NH3 + N-Formyl-L-glutamate | cytosol | 3.5.3.13 | TBIS_RS04815 | -
Imidazole acetaldehyde:NAD+ oxidoreductase | H2O + NAD + Imidazole acetaldehyde => NADH + 2 H+ + 4-Imidazoleacetate | cytosol | 1.2.1.3 | TBIS_RS01840 and TBIS_RS01835 and TBIS_RS12550 and TBIS_RS08665 and TBIS_RS03130 and TBIS_RS05195 | -